filtered-Reactions.tbl (DriesClose/Validation-PaRMMoSaHN): pyruvate fermentation to butanol II (engineered)
Organism: an organism or community that the file does not name
26 reactions and 6 genes.

1. Acetyl-CoA:acetyl-CoA C-acetyltransferase (rxn00178_c0), EC 2.3.1.16, 2.3.1.9
   2 Acetyl-CoA <-> CoA + Acetoacetyl-CoA  (cytosol)
   Genes: EGBHEG_13825 or EGBHEG_24725
   KEGG R00238; MetaNetX MNXR95194

2. (S)-3-Hydroxybutanoyl-CoA:NAD+ oxidoreductase (rxn01451_c0), EC 1.1.1.35
   NAD + (S)-3-Hydroxybutyryl-CoA <-> H+ + NADH + Acetoacetyl-CoA  (cytosol)
   Genes: EGBHEG_23535
   KEGG R01975; MetaNetX MNXR100541

3. Butanoyl-CoA:(acceptor) 2,3-oxidoreductase (rxn00868_c0), EC 1.3.1.44
   H+ + NADH + Crotonyl-CoA -> NAD + Butyryl-CoA  (cytosol)
   Genes: EGBHEG_01665
   KEGG R01171; MetaNetX MNXR95305

4. butanal:NAD+ oxidoreductase (CoA-acylating) (rxn00869_c0), EC 1.2.1.57
   NAD + CoA + Butanal <-> H+ + NADH + Butyryl-CoA  (cytosol)
   Genes: EGBHEG_22150 or EGBHEG_23635
   KEGG R01172; MetaNetX MNXR96320

5. butanal:NADP+ oxidoreductase (CoA-acylating) (rxn00870_c0), EC 1.2.1.57
   NADP + CoA + Butanal <-> H+ + NADPH + Butyryl-CoA  (cytosol)
   Genes: EGBHEG_22150 or EGBHEG_23635
   KEGG R01173; MetaNetX MNXR106851

6. butanoyl-CoA:acetyl-CoA C-butanoyltransferase (rxn00874_c0), EC 2.3.1.9, 2.3.1.16
   Acetyl-CoA + Butyryl-CoA <-> CoA + 3-Oxohexanoyl-CoA  (cytosol)
   Genes: EGBHEG_13825 or EGBHEG_24725
   KEGG R01177; MetaNetX MNXR95196

7. (S)-Hydroxyhexanoyl-CoA:NAD+ oxidoreductase (rxn03249_c0), EC 1.1.1.35
   NAD + (S)-Hydroxyhexanoyl-CoA <-> H+ + NADH + 3-Oxohexanoyl-CoA  (cytosol)
   Genes: EGBHEG_23535
   KEGG R04748; MetaNetX MNXR100543

8. (S)-3-Hydroxyhexadecanoyl-CoA:NAD+ oxidoreductase (rxn03239_c0), EC 1.1.1.35
   NAD + (S)-3-Hydroxyhexadecanoyl-CoA <-> H+ + NADH + 3-Oxopalmitoyl-CoA  (cytosol)
   Genes: EGBHEG_23535
   KEGG R04737; MetaNetX MNXR100548

9. (S)-3-Hydroxydodecanoyl-CoA:NAD+ oxidoreductase (rxn03242_c0), EC 1.1.1.35
   NAD + (S)-3-Hydroxydodecanoyl-CoA <-> H+ + NADH + 3-Oxododecanoyl-CoA  (cytosol)
   Genes: EGBHEG_23535
   KEGG R04741; MetaNetX MNXR100546

10. (S)-Hydroxydecanoyl-CoA:NAD+ oxidoreductase (rxn03244_c0), EC 1.1.1.35
   NAD + (S)-Hydroxydecanoyl-CoA <-> H+ + NADH + 3-Oxodecanoyl-CoA  (cytosol)
   Genes: EGBHEG_23535
   KEGG R04743; MetaNetX MNXR100545

11. (S)-Hydroxyoctanoyl-CoA:NAD+ oxidoreductase (rxn03246_c0), EC 1.1.1.35
   NAD + (S)-Hydroxyoctanoyl-CoA <-> H+ + NADH + 3-Oxooctanoyl-CoA  (cytosol)
   Genes: EGBHEG_23535
   KEGG R04745; MetaNetX MNXR100544

12. 3alpha,7alpha,24-trihydroxy-5beta-cholestanoyl-CoA:NAD+ oxidoreductase (rxn03287_c0), EC 1.1.1.35
   NAD + 3alpha,7alpha,24-Trihydroxy-5beta-cholestanoyl-CoA <-> H+ + NADH + 3alpha,7alpha-Dihydroxy-5beta-24-oxocholestanoyl-CoA  (cytosol)
   Genes: EGBHEG_23535
   KEGG R04810; MetaNetX MNXR109134

13. 3alpha,7alpha,12alpha,24-tetrahydroxy-5beta-cholestanoyl-CoA:NAD+ oxidoreductase (rxn03289_c0), EC 1.1.1.35
   NAD + 3alpha,7alpha,12alpha,24-Tetrahydroxy-5beta-cholestanoyl-CoA <-> H+ + NADH + 3alpha,7alpha,12alpha-Trihydroxy-5beta-24-oxocholestanoyl-CoA  (cytosol)
   Genes: EGBHEG_23535
   KEGG R04812; MetaNetX MNXR109136

14. 3alpha,7alpha,12alpha,24-tetrahydroxy-5beta-cholestanoyl-CoA:NAD+ oxidoreductase (rxn15495_c0), EC 1.1.1.35
   NAD + (24R,25R)-3alpha,7alpha,12alpha,24-Tetrahydroxy-5beta-cholestan-26- oyl-CoA <-> H+ + NADH + 3alpha,7alpha,12alpha-Trihydroxy-5beta-24-oxocholestanoyl-CoA  (cytosol)
   Genes: EGBHEG_23535

15. (3S)-3-Hydroxyacyl-CoA:NAD+ oxidoreductase (rxn03860_c0), EC 1.1.1.35
   NAD + (Hydroxymethylphenyl)succinyl-CoA <-> H+ + NADH + Benzoylsuccinyl-CoA  (cytosol)
   Genes: EGBHEG_23535
   KEGG R05575; MetaNetX MNXR109693

16. (S)-3-hydroxyacyl-CoA:NAD+ oxidoreductase (rxn04750_c0), EC 1.1.1.35
   H+ + NADH + 3-Oxoadipyl-CoA -> NAD + (3S)-3-Hydroxyadipyl-CoA  (cytosol)
   Genes: EGBHEG_23535
   KEGG R06941; MetaNetX MNXR100555

17. (3S)-3-Hydroxyacyl-CoA:NAD+ oxidoreductase (rxn06037_c0), EC 1.1.1.35
   NAD + (S)-3-Hydroxyacyl-CoA <-> H+ + NADH + 3-Oxoacyl-CoA  (cytosol)
   Genes: EGBHEG_23535
   KEGG R01778; MetaNetX MNXR100551

18. (S)-3-Hydroxytetradecanoyl-CoA:NAD+ oxidoreductase (rxn06777_c0), EC 1.1.1.35
   H+ + NADH + 3-Oxotetradecanoyl-CoA -> NAD + (S)-3-Hydroxytetradecanoyl-CoA  (cytosol)
   Genes: EGBHEG_23535
   KEGG R04739; MetaNetX MNXR100547

19. rxn07680 (rxn07680_c0), EC 1.1.1.35
   NAD + 3-Hydroxy-OPC8-CoA <-> H+ + NADH + 3-Oxo-OPC8-CoA  (cytosol)
   Genes: EGBHEG_23535
   KEGG R07890; MetaNetX MNXR111473

20. rxn07684 (rxn07684_c0), EC 1.1.1.35
   NAD + 3-Hydroxy-OPC6-CoA <-> H+ + NADH + 3-Oxo-OPC6-CoA  (cytosol)
   Genes: EGBHEG_23535
   KEGG R07894; MetaNetX MNXR111477

21. rxn07688 (rxn07688_c0), EC 1.1.1.35
   NAD + 3-Hydroxy-OPC4-CoA <-> H+ + NADH + 3-Oxo-OPC4-CoA  (cytosol)
   Genes: EGBHEG_23535
   KEGG R07898; MetaNetX MNXR111481

22. 3-hydroxy-5-methylhex-4-enoyl-CoA:NAD+ oxidoreductase (rxn07883_c0), EC 1.1.1.35
   NAD + 3-Hydroxy-5-methylhex-4-enoyl-CoA <-> H+ + NADH + 5-Methyl-3-oxo-4-hexenoyl-CoA  (cytosol)
   Genes: EGBHEG_23535
   KEGG R08094; MetaNetX MNXR111673

23. 3-hydroxyacyl-CoA dehydrogenase (3-oxooctadecanoyl-CoA) (rxn08700_c0), EC 1.1.1.35
   NAD + (S)-3-Hydroxyoctadecanoyl-CoA -> H+ + NADH + 3-Oxostearoyl-CoA  (cytosol)
   Genes: EGBHEG_23535

24. trans-2-hexenoyl-CoA  reductase (NAD+) (rxn10010_c0), EC 1.3.1.44
   H+ + NADH + (2E)-Hexenoyl-CoA -> NAD + Hexanoyl-CoA  (cytosol)
   Genes: EGBHEG_01665
   MetaNetX MNXR117632

25. 3-Hydroxy-2-methylpropanoate:NAD+ oxidoreductase (rxn15510_c0), EC 1.1.1.35
   NAD + (2R)-3-hydroxy-2-methylpropanoate <-> H+ + NADH + (2S)-2-methyl-3-oxopropanoate  (cytosol)
   Genes: EGBHEG_23535

26. trans-2-enoyl-CoA reductase (NAD+) (rxn40585_c0), EC 1.3.1.44
   H+ + NADH + 4-methylpent-2-enoyl-CoA -> NAD + 4-methylpentanoyl-CoA  (cytosol)
   Genes: EGBHEG_01665